AGORA 1.03 Stenotrophomonas rhizophila PCA13: Valine, leucine, and isoleucine metabolism
Organism: Stenotrophomonas rhizophila PCA13
48 reactions and 40 genes.

1. (R)-2,3-Dihydroxy-3-methylpentanoate:NADP+ oxidoreductase (23DHMPO)
   (R)-2,3-Dihydroxy-3-methylpentanoate + NADP+ <-> (R)-3-Hydroxy-3-methyl-2-oxopentanoate + H+ + NADPH  (cytosol)
   Genes: g.245260.CDS.96 or g.245260.CDS.96

2. (S)-2-Aceto-2-hydroxybutanoate isomerase (2AHBUTI)
   (S)-2-Aceto-2-hydroxybutanoate <-> (R)-3-Hydroxy-3-methyl-2-oxopentanoate  (cytosol)
   Genes: g.245260.CDS.96 or g.245260.CDS.96

3. 3-hydroxyisobutyryl-CoA hydrolase (3HBCOAHL), EC 3.1.2.4
   (S)-3-Hydroxyisobutyryl-CoA + H2O -> 3-hydroxy-2-methylpropanoate + CoA + H+  (cytosol)
   Genes: g.245260.CDS.3456 or g.245260.CDS.3456

4. 3 hydroxyisobutyrate dehydrogenase (HIBD)
   3-hydroxy-2-methylpropanoate + NAD+ -> 2-methyl-3-oxopropanoate + H+ + NADH  (cytosol)
   Genes: g.245260.CDS.3308 or (g.245260.CDS.1702 or g.245260.CDS.2872 or g.245260.CDS.2705) or g.245260.CDS.3308

5. methylmalonate-semialdehyde dehydrogenase (MMSAD1), EC 1.2.1.27
   2-methyl-3-oxopropanoate + CoA + NAD+ -> CO2 + NADH + Propanoyl-CoA  (cytosol)
   Genes: g.245260.CDS.3175

6. dihydroxy-acid dehydratase (2,3-dihydroxy-3-methylbutanoate) (DHAD1), EC 4.2.1.9
   (R)-2,3-Dihydroxy-3-methylbutanoate -> 3-methyl-2-oxobutanoate + H2O  (cytosol)
   Genes: g.245260.CDS.169

7. Branched-chain alpha-keto acid dehydrogenase, E1 component, beta subunit (EC 1.2.4.4) (3MOBDC2)
   3-methyl-2-oxobutanoate + H+ + Thiamine diphosphate -> 2-Methyl-1-hydroxypropyl-TPP + CO2  (cytosol)
   Genes: (g.245260.CDS.946 or g.245260.CDS.1278) and (g.245260.CDS.393 or g.245260.CDS.1278)

8. LPAMMPT
   2-Methyl-1-hydroxypropyl-TPP + lipoamide <-> S-(2-Methylpropanoyl)-dihydrolipoamide + Thiamine diphosphate  (cytosol)
   Genes: (g.245260.CDS.393 or g.245260.CDS.1278) and (g.245260.CDS.1278 or g.245260.CDS.946)

9. 2-methylpropanoyl-coa[c]:enzyme N6-(dihydrolipoyl)lysine (DHLCOALT)
   dihydrolipoamide + isobutyryl-CoA(4-) <-> S-(2-Methylpropanoyl)-dihydrolipoamide + CoA  (cytosol)
   Genes: g.245260.CDS.870

10. 3 methyl 2 oxopentanoate decarboxylase (3MOPDC2)
   3-methyl-2-oxopentanoate + H+ + Thiamine diphosphate -> 2-Methyl-1-hydroxybutyl-TPP + CO2  (cytosol)
   Genes: (g.245260.CDS.393 or g.245260.CDS.1278) and (g.245260.CDS.946 or g.245260.CDS.1278)

11. LPAMMBT2
   2-Methyl-1-hydroxybutyl-TPP + lipoamide <-> S-(2-Methylbutanoyl)-dihydrolipoamide + Thiamine diphosphate  (cytosol)
   Genes: (g.245260.CDS.946 or g.245260.CDS.1278) and (g.245260.CDS.393 or g.245260.CDS.1278)

12. (S)-2-methylbutanoyl-CoA:enzyme N6-(dihydrolipoyl)lysine S-(2-methylbutanoyl)transferase (2MEBCOADH)
   2-methylbutanoyl-CoA(4-) + dihydrolipoamide <-> S-(2-Methylbutanoyl)-dihydrolipoamide + CoA  (cytosol)
   Genes: g.245260.CDS.870

13. 3-methylbutanoyl-CoA:enzyme N6-(dihydrolipoyl)lysine (3MEBCOADH)
   dihydrolipoamide + Isovaleryl-CoA <-> S-(2-Methylbutanoyl)-dihydrolipoamide + CoA  (cytosol)
   Genes: g.245260.CDS.870

14. 4-methyl-2-oxopentanoate decarboxylase (4MOPDC2)
   4-methyl-2-oxopentanoate + H+ + Thiamine diphosphate -> 3-Methyl-1-hydroxybutyl-TPP + CO2  (cytosol)
   Genes: (g.245260.CDS.1278 or g.245260.CDS.393) and (g.245260.CDS.946 or g.245260.CDS.1278)

15. LPAMMBT
   3-Methyl-1-hydroxybutyl-TPP + lipoamide <-> S-(3-Methylbutanoyl)-dihydrolipoamide + Thiamine diphosphate  (cytosol)
   Genes: (g.245260.CDS.946 or g.245260.CDS.1278) and (g.245260.CDS.393 or g.245260.CDS.1278)

16. (S)-2-Aceto-2-hydroxybutanoate pyruvate-lyase (carboxylating) (ACHBPL)
   2-Oxobutanoate + Hydroxy ethyl Thiamin diphosphate <-> (S)-2-Aceto-2-hydroxybutanoate + Thiamine diphosphate  (cytosol)
   Genes: ((g.245260.CDS.202 or g.245260.CDS.1486) and unknown gene) or g.245260.CDS.937

17. pyruvatethiamin diphosphate acetaldehydetransferase (ACLS_a)
   H+ + pyruvate + Thiamine diphosphate -> CO2 + Hydroxy ethyl Thiamin diphosphate  (cytosol)
   Genes: ((g.245260.CDS.202 or g.245260.CDS.1486) and unknown gene) or g.245260.CDS.937 or (g.245260.CDS.3819 or g.245260.CDS.3217)

18. 2-Acetolactate pyruvate-lyase (carboxylating) (ACLS_b), EC 2.2.1.6
   (S)-2-Acetolactate + Thiamine diphosphate <-> Hydroxy ethyl Thiamin diphosphate + pyruvate  (cytosol)
   Genes: ((g.245260.CDS.202 or g.245260.CDS.1486) and unknown gene) or g.245260.CDS.937

19. Valine-pyruvate aminotransferase, reversible (VPAMTr), EC 2.6.1.66
   pyruvate + L-valine <-> 3-methyl-2-oxobutanoate + L-alanine  (cytosol)
   Genes: g.245260.CDS.266 or g.245260.CDS.3785

20. 3-methyl-2-oxobutanoate synthase (3MOBS)
   3-Carboxy-3-hydroxy-4-methylpentanoate + CoA + H+ <-> 3-methyl-2-oxobutanoate + Acetyl-CoA + H2O  (cytosol)
   Genes: g.245260.CDS.849

21. Valine dehydrogenase (NAD+) (L_VALMOD)
   H2O + NAD+ + L-valine <-> 3-methyl-2-oxobutanoate + H+ + NADH + Ammonium  (cytosol)
   Genes: g.245260.CDS.1791

22. 2-oxoisovalerate dehydrogenase (acylating; 3-methyl-2-oxobutanoate) (OIVD2), EC 1.2.1.25
   3-methyl-2-oxobutanoate + CoA + NAD+ -> CO2 + isobutyryl-CoA(4-) + NADH  (cytosol)

23. acyl-CoA dehydrogenase (Isobutiryl-CoA) (ACOADH2), EC 1.3.99.2
   2 isobutyryl-CoA(4-) + O2 -> 2 2-Methylprop-2-enoyl-CoA + 2 H2O  (cytosol)
   Genes: g.245260.CDS.3224 or g.245260.CDS.1655 or g.245260.CDS.70 or g.245260.CDS.1649

24. 2-Methylpropanoyl-coa[c]:(acceptor) 2,3-oxidoreductase (IBCOAMPO)
   FAD + isobutyryl-CoA(4-) <-> 2-Methylprop-2-enoyl-CoA + FADH2  (cytosol)
   Genes: g.245260.CDS.3547

25. Valine Transaminase (VALTA), EC 2.6.1.42, 2.6.1.6
   2-Oxoglutarate + L-valine <-> 3-methyl-2-oxobutanoate + L-glutamate(1-)  (cytosol)
   Genes: g.245260.CDS.3267

26. Isoleucine Transaminase (ILETA), EC 2.6.1.42
   2-Oxoglutarate + L-isoleucine <-> 3-methyl-2-oxopentanoate + L-glutamate(1-)  (cytosol)
   Genes: g.245260.CDS.3267

27. ile-L[c]:nad[c]+ oxidoreductase(deaminating) (L_ILE3MR)
   H2O + L-isoleucine + NAD+ <-> 3-methyl-2-oxopentanoate + H+ + NADH + Ammonium  (cytosol)
   Genes: g.245260.CDS.1791

28. 2-oxoisovalerate dehydrogenase (acylating; 3-methyl-2-oxopentanoate) (OIVD3), EC 1.2.1, 1.2.1.25
   3-methyl-2-oxopentanoate + CoA + NAD+ -> 2-methylbutanoyl-CoA(4-) + CO2 + NADH  (cytosol)

29. (S)-2-methylbutanoyl-coa[c]:acceptor 2,3-oxidoreductase (2MECOAOX)
   2-methylbutanoyl-CoA(4-) + FAD <-> 2-methylcrotonoyl-CoA(4-) + FADH2  (cytosol)
   Genes: g.245260.CDS.3547

30. (S)-2-methylbutanoyl-CoA:oxygen 2,3-oxidoreductase (ACOAD20), EC 1.3.99.2
   2 2-methylbutanoyl-CoA(4-) + O2 -> 2 2-methylcrotonoyl-CoA(4-) + 2 H2O  (cytosol)
   Genes: g.245260.CDS.1655 or g.245260.CDS.1649 or g.245260.CDS.70 or g.245260.CDS.3224

31. Leucine Transaminase (LEUTA), EC 2.6.1.42, 2.6.1.6, 2.6.1.67
   2-Oxoglutarate + L-leucine <-> 4-methyl-2-oxopentanoate + L-glutamate(1-)  (cytosol)
   Genes: g.245260.CDS.3267

32. L-leucine:NAD+ oxidoreductase(deaminating) (LLEUDr), EC 1.4.1.9
   H2O + L-leucine + NAD+ <-> 4-methyl-2-oxopentanoate + H+ + NADH + Ammonium  (cytosol)
   Genes: g.245260.CDS.1791

33. 2-oxoisovalerate dehydrogenase (acylating; 4-methyl-2-oxopentaoate) (OIVD1r), EC 1.2.1, 1.2.1.25
   4-methyl-2-oxopentanoate + CoA + NAD+ <-> CO2 + Isovaleryl-CoA + NADH  (cytosol)

34. 3-Methylbutanoyl-CoA:(acceptor) 2,3-oxidoreductase (ACOAD8)
   FAD + Isovaleryl-CoA <-> 3-methylbut-2-enoyl-CoA(4-) + FADH2  (cytosol)
   Genes: g.245260.CDS.3278

35. Methylcrotonyl-CoA carboxylase (MCCCr)
   3-methylbut-2-enoyl-CoA(4-) + ATP + Bicarbonate <-> trans-3-methylglutaconyl-CoA(5-) + ADP + H+ + phosphate  (cytosol)
   Genes: g.245260.CDS.3035 or ((g.245260.CDS.3155 or g.245260.CDS.2219) and unknown gene)

36. (S)-3-Hydroxy-3-methylglutaryl-CoA hydro-lyase (MGCOAH)
   Hydroxymethylglutaryl-CoA <-> trans-3-methylglutaconyl-CoA(5-) + H2O  (cytosol)
   Genes: g.245260.CDS.2548 or g.245260.CDS.2548

37. Lipoamide synthase (LPAMS)
   S-Acetyldihydrolipoamide + Thiamine diphosphate -> Hydroxy ethyl Thiamin diphosphate + lipoamide  (cytosol)
   Genes: g.245260.CDS.3819 or g.245260.CDS.3217

38. Dihydroxy-acid dehydratase (2,3-dihydroxy-3-methylpentanoate) (DHAD2), EC 4.2.1.9
   (R)-2,3-Dihydroxy-3-methylpentanoate -> 3-methyl-2-oxopentanoate + H2O  (cytosol)
   Genes: g.245260.CDS.169

39. 3-isopropylmalate dehydrogenase (EC 1.1.1.85) (IPMDr)
   3-Carboxy-2-hydroxy-4-methylpentanoate + NAD+ <-> 3-Carboxy-4-methyl-2-oxopentanoate + H+ + NADH  (cytosol)
   Genes: g.245260.CDS.306 or g.245260.CDS.306

40. 2-Oxo-4-methyl-3-carboxypentanoate decarboxylation (OMCDC), EC 1.1.1.85
   3-Carboxy-4-methyl-2-oxopentanoate + H+ -> 4-methyl-2-oxopentanoate + CO2  (cytosol)
   Genes: g.245260.CDS.306

41. 3-isopropylmalate dehydratase (IPPMIa), EC 4.2.1.33
   3-Carboxy-2-hydroxy-4-methylpentanoate <-> 2-Isopropylmaleate + H2O  (cytosol)
   Genes: g.245260.CDS.468 or g.245260.CDS.9 or (g.245260.CDS.9 and g.245260.CDS.468)

42. 2-isopropylmalate hydratase (IPPMIb), EC 4.2.1.33
   2-Isopropylmaleate + H2O <-> 3-Carboxy-3-hydroxy-4-methylpentanoate  (cytosol)
   Genes: g.245260.CDS.468 or g.245260.CDS.9 or (g.245260.CDS.9 and g.245260.CDS.468)

43. ketol-acid reductoisomerase (2,3-dihydroxy-3-methylbutanoate) (KARA1), EC 1.1.1.383, 1.1.1.86
   (R)-2,3-Dihydroxy-3-methylbutanoate + NADP+ <-> (S)-2-Acetolactate + H+ + NADPH  (cytosol)
   Genes: g.245260.CDS.96 or g.245260.CDS.96

44. (S)-2-Acetolactate isomerase (ALACI)
   (S)-2-Acetolactate <-> 2-Oxo-3-hydroxyisovalerate  (cytosol)
   Genes: g.245260.CDS.96

45. ketol-acid reductoisomerase (2,3-dihydroxy-3-methylbutanoate) (KARA3)
   (R)-2,3-Dihydroxy-3-methylbutanoate + NADP+ <-> 2-Oxo-3-hydroxyisovalerate + H+ + NADPH  (cytosol)
   Genes: g.245260.CDS.96 or g.245260.CDS.96

46. 2-Methylacetyl-CoA thiolase (MACCOAT), EC 2.3.1.16, 2.3.1.9
   2-methylacetoacetyl-CoA(4-) + CoA -> Acetyl-CoA + Propanoyl-CoA  (cytosol)
   Genes: g.245260.CDS.1241 or g.245260.CDS.3528 or g.245260.CDS.2822

47. methylmalonate-semialdehyde dehydrogenase (malonic semialdehyde) (MMSAD3), EC 1.2.1, 1.2.1.18, 1.2.1.27
   CoA + 3-oxopropanoate + NAD+ -> Acetyl-CoA + CO2 + NADH  (cytosol)
   Genes: g.245260.CDS.3175

48. 3-oxoacid CoA-transferase (Succinyl-CoA: acetoacetate) (OCOAT1), EC 2.8.3.5
   acetoacetate + Succinyl-CoA -> Acetoacetyl-CoA + Succinate  (cytosol)
   Genes: g.245260.CDS.3511 or g.245260.CDS.3667

Genes: g.245260.CDS.96, g.245260.CDS.870, g.245260.CDS.3547, g.245260.CDS.3456, g.245260.CDS.946, g.245260.CDS.1278, g.245260.CDS.393, g.245260.CDS.849, g.245260.CDS.202, g.245260.CDS.1486, g.245260.CDS.937, g.245260.CDS.3819, g.245260.CDS.3217, g.245260.CDS.1655, g.245260.CDS.1649, g.245260.CDS.70, g.245260.CDS.3224, g.245260.CDS.3278, g.245260.CDS.169, g.245260.CDS.3308, g.245260.CDS.1702, g.245260.CDS.2872, g.245260.CDS.2705, g.245260.CDS.3267, g.245260.CDS.306, g.245260.CDS.468, g.245260.CDS.9, g.245260.CDS.1791, g.245260.CDS.1241, g.245260.CDS.3528, g.245260.CDS.2822, g.245260.CDS.3035, g.245260.CDS.3155, g.245260.CDS.2219, g.245260.CDS.2548, g.245260.CDS.3175, g.245260.CDS.3511, g.245260.CDS.3667, g.245260.CDS.266, g.245260.CDS.3785